One subsystem of AGORA2 Mycobacterium abscessus 3A 0731, a genome-scale metabolic model of Mycobacterium abscessus 3A 0731, version 2.01: 5 reactions and 8 genes.
Reactions are grouped by the subsystem they have in other AGORA2 strains.

1. UTP-Glucose-1-Phosphate Uridylyltransferase, EC 2.7.7.9
   D-Glucose 1-phosphate + H+ + UTP <-> Diphosphate + UDPglucose  (cytoplasm)
   Genes: HJ74_RS21525

2. UDPglucose 4-Epimerase, EC 5.1.3.2
   UDPglucose <-> UDP-D-galactose(2-)  (cytoplasm)
   Genes: HJ74_RS03265 or HJ74_RS23965 or HJ74_RS19850 or HJ74_RS05150

3. Galactose-1-Phosphate Uridylyltransferase, EC 2.7.7.10, 2.7.7.64
   D-galactopyranose 1-phosphate + H+ + UTP <-> Diphosphate + UDP-D-galactose(2-)  (cytoplasm)
   Genes: HJ74_RS02035

4. b-galactosidase, EC 3.2.1.23
   H2O + Lactose -> D-Galactose + D-glucose  (cytoplasm)
   Genes: HJ74_RS09535

5. Galactokinase, EC 2.7.1.6
   ATP + D-Galactose -> ADP + D-galactopyranose 1-phosphate + H+  (cytoplasm)
   Genes: HJ74_RS02030

Genes: HJ74_RS02030, HJ74_RS02035, HJ74_RS21525, HJ74_RS09535, HJ74_RS03265, HJ74_RS23965, HJ74_RS19850, HJ74_RS05150

Subsystem: Galactose metabolism